One subsystem of Path2Models BMID000000140572, a genome-scale metabolic model of Dehalogenimonas lykanthroporepellens (strain ATCC BAA-1523 / JCM 15061 / BL-DC-9): 1 reaction and 1 gene.
The model assigns no subsystems; reactions are grouped by the KEGG pathway of their KEGG reaction, so a group may be only a fragment of its pathway. Arrows are two-way because the pipeline did not curate directions.

- Dimethylallyl diphosphate + polynucleotide <-> diphosphate(3-) + tRNA containing 6-isopentenyladenosine in the intracellular. delta2-isopentenyl-diphosphate:tRNA isopentenyltransferase (EC 2.5.1.75, 2.5.1.8), encoded by Dehly_0698.

Subsystem: Zeatin biosynthesis